v1 (niazchebuet/mazie_CH): Pyrimidine metabolism (part 4 of 4)
Organism: Zea mays
178 reactions and 83 genes.
The model file names no subsystems; reactions are grouped by the subsystem or pathway that their identifiers have in BiGG, VMH, KEGG or MetaCyc, so a group may be only a fragment of its pathway.

- ATP + dUDP => ADP + dUTP in the  Bundle sheath plastid. ATP dUDP phosphotransferase, encoded by LOC100285401 [GRMZM2G095302] or GRMZM2G050994 or LOC100285401 [GRMZM2G095302] or GRMZM2G163679 or LOC100285401 [GRMZM2G095302] or GRMZM2G023191 or LOC100285401 [GRMZM2G095302] or GRMZM2G142967 or LOC100285401 [GRMZM2G095302] or GRMZM2G029926 or LOC100285401 [GRMZM2G095302] or GRMZM2G179854 or LOC100285401 [GRMZM2G095302] or GRMZM2G097084 or LOC100285401 [GRMZM2G095302] or GRMZM2G165083 or LOC100285401 [GRMZM2G095302] or LOC100283790 [GRMZM2G013478] or LOC100285401 [GRMZM2G095302] or LOC103642518 [GRMZM2G107616] or LOC100285401 [GRMZM2G095302] or LOC100283650 [GRMZM2G125893] or LOC100285401 [GRMZM2G095302] or ndk1 or LOC100285401 [GRMZM2G095302] or LOC100283855 [GRMZM5G833747] or LOC100285401 [GRMZM2G095302] or LOC100282166 [GRMZM2G060464] or LOC100285401 [GRMZM2G095302] or LOC103648617 [GRMZM2G106099] or LOC100285401 [GRMZM2G095302] or GRMZM2G001524 or LOC100285401 [GRMZM2G095302] or GRMZM2G178576 or GRMZM2G050994 or GRMZM2G163679 or GRMZM2G050994 or GRMZM2G023191 or GRMZM2G050994 or GRMZM2G142967 or GRMZM2G050994 or GRMZM2G029926 or GRMZM2G050994 or GRMZM2G179854 or GRMZM2G050994 or GRMZM2G097084 or GRMZM2G050994 or GRMZM2G165083 or GRMZM2G050994 or LOC100283790 [GRMZM2G013478] or GRMZM2G050994 or LOC103642518 [GRMZM2G107616] or GRMZM2G050994 or LOC100283650 [GRMZM2G125893] or GRMZM2G050994 or ndk1 or GRMZM2G050994 or LOC100283855 [GRMZM5G833747] or GRMZM2G050994 or LOC100282166 [GRMZM2G060464] or GRMZM2G050994 or LOC103648617 [GRMZM2G106099] or GRMZM2G050994 or GRMZM2G001524 or GRMZM2G050994 or GRMZM2G178576 or GRMZM2G163679 or GRMZM2G023191 or GRMZM2G163679 or GRMZM2G142967 or GRMZM2G163679 or GRMZM2G029926 or GRMZM2G163679 or GRMZM2G179854 or GRMZM2G163679 or GRMZM2G097084 or GRMZM2G163679 or GRMZM2G165083 or GRMZM2G163679 or LOC100283790 [GRMZM2G013478] or GRMZM2G163679 or LOC103642518 [GRMZM2G107616] or GRMZM2G163679 or LOC100283650 [GRMZM2G125893] or GRMZM2G163679 or ndk1 or GRMZM2G163679 or LOC100283855 [GRMZM5G833747] or GRMZM2G163679 or LOC100282166 [GRMZM2G060464] or GRMZM2G163679 or LOC103648617 [GRMZM2G106099] or GRMZM2G163679 or GRMZM2G001524 or GRMZM2G163679 or GRMZM2G178576 or GRMZM2G023191 or GRMZM2G142967 or GRMZM2G023191 or GRMZM2G029926 or GRMZM2G023191 or GRMZM2G179854 or GRMZM2G023191 or GRMZM2G097084 or GRMZM2G023191 or GRMZM2G165083 or GRMZM2G023191 or LOC100283790 [GRMZM2G013478] or GRMZM2G023191 or LOC103642518 [GRMZM2G107616] or GRMZM2G023191 or LOC100283650 [GRMZM2G125893] or GRMZM2G023191 or ndk1 or GRMZM2G023191 or LOC100283855 [GRMZM5G833747] or GRMZM2G023191 or LOC100282166 [GRMZM2G060464] or GRMZM2G023191 or LOC103648617 [GRMZM2G106099] or GRMZM2G023191 or GRMZM2G001524 or GRMZM2G023191 or GRMZM2G178576 or GRMZM2G142967 or GRMZM2G029926 or GRMZM2G142967 or GRMZM2G179854 or GRMZM2G142967 or GRMZM2G097084 or GRMZM2G142967 or GRMZM2G165083 or GRMZM2G142967 or LOC100283790 [GRMZM2G013478] or GRMZM2G142967 or LOC103642518 [GRMZM2G107616] or GRMZM2G142967 or LOC100283650 [GRMZM2G125893] or GRMZM2G142967 or ndk1 or GRMZM2G142967 or LOC100283855 [GRMZM5G833747] or GRMZM2G142967 or LOC100282166 [GRMZM2G060464] or GRMZM2G142967 or LOC103648617 [GRMZM2G106099] or GRMZM2G142967 or GRMZM2G001524 or GRMZM2G142967 or GRMZM2G178576 or GRMZM2G029926 or GRMZM2G179854 or GRMZM2G029926 or GRMZM2G097084 or GRMZM2G029926 or GRMZM2G165083 or GRMZM2G029926 or LOC100283790 [GRMZM2G013478] or GRMZM2G029926 or LOC103642518 [GRMZM2G107616] or GRMZM2G029926 or LOC100283650 [GRMZM2G125893] or GRMZM2G029926 or ndk1 or GRMZM2G029926 or LOC100283855 [GRMZM5G833747] or GRMZM2G029926 or LOC100282166 [GRMZM2G060464] or GRMZM2G029926 or LOC103648617 [GRMZM2G106099] or GRMZM2G029926 or GRMZM2G001524 or GRMZM2G029926 or GRMZM2G178576 or GRMZM2G179854 or GRMZM2G097084 or GRMZM2G179854 or GRMZM2G165083 or GRMZM2G179854 or LOC100283790 [GRMZM2G013478] or GRMZM2G179854 or LOC103642518 [GRMZM2G107616] or GRMZM2G179854 or LOC100283650 [GRMZM2G125893] or GRMZM2G179854 or ndk1 or GRMZM2G179854 or LOC100283855 [GRMZM5G833747] or GRMZM2G179854 or LOC100282166 [GRMZM2G060464] or GRMZM2G179854 or LOC103648617 [GRMZM2G106099] or GRMZM2G179854 or GRMZM2G001524 or GRMZM2G179854 or GRMZM2G178576 or GRMZM2G097084 or GRMZM2G165083 or GRMZM2G097084 or LOC100283790 [GRMZM2G013478] or GRMZM2G097084 or LOC103642518 [GRMZM2G107616] or GRMZM2G097084 or LOC100283650 [GRMZM2G125893] or GRMZM2G097084 or ndk1 or GRMZM2G097084 or LOC100283855 [GRMZM5G833747] or GRMZM2G097084 or LOC100282166 [GRMZM2G060464] or GRMZM2G097084 or LOC103648617 [GRMZM2G106099] or GRMZM2G097084 or GRMZM2G001524 or GRMZM2G097084 or GRMZM2G178576 or GRMZM2G165083 or LOC100283790 [GRMZM2G013478] or GRMZM2G165083 or LOC103642518 [GRMZM2G107616] or GRMZM2G165083 or LOC100283650 [GRMZM2G125893] or GRMZM2G165083 or ndk1 or GRMZM2G165083 or LOC100283855 [GRMZM5G833747] or GRMZM2G165083 or LOC100282166 [GRMZM2G060464] or GRMZM2G165083 or LOC103648617 [GRMZM2G106099] or GRMZM2G165083 or GRMZM2G001524 or GRMZM2G165083 or GRMZM2G178576 or LOC100283790 [GRMZM2G013478] or LOC103642518 [GRMZM2G107616] or LOC100283790 [GRMZM2G013478] or LOC100283650 [GRMZM2G125893] or LOC100283790 [GRMZM2G013478] or ndk1 or LOC100283790 [GRMZM2G013478] or LOC100283855 [GRMZM5G833747] or LOC100283790 [GRMZM2G013478] or LOC100282166 [GRMZM2G060464] or LOC100283790 [GRMZM2G013478] or LOC103648617 [GRMZM2G106099] or LOC100283790 [GRMZM2G013478] or GRMZM2G001524 or LOC100283790 [GRMZM2G013478] or GRMZM2G178576 or LOC103642518 [GRMZM2G107616] or LOC100283650 [GRMZM2G125893] or LOC103642518 [GRMZM2G107616] or ndk1 or LOC103642518 [GRMZM2G107616] or LOC100283855 [GRMZM5G833747] or LOC103642518 [GRMZM2G107616] or LOC100282166 [GRMZM2G060464] or LOC103642518 [GRMZM2G107616] or LOC103648617 [GRMZM2G106099] or LOC103642518 [GRMZM2G107616] or GRMZM2G001524 or LOC103642518 [GRMZM2G107616] or GRMZM2G178576 or LOC100283650 [GRMZM2G125893] or ndk1 or LOC100283650 [GRMZM2G125893] or LOC100283855 [GRMZM5G833747] or LOC100283650 [GRMZM2G125893] or LOC100282166 [GRMZM2G060464] or LOC100283650 [GRMZM2G125893] or LOC103648617 [GRMZM2G106099] or LOC100283650 [GRMZM2G125893] or GRMZM2G001524 or LOC100283650 [GRMZM2G125893] or GRMZM2G178576 or ndk1 or LOC100283855 [GRMZM5G833747] or ndk1 or LOC100282166 [GRMZM2G060464] or ndk1 or LOC103648617 [GRMZM2G106099] or ndk1 or GRMZM2G001524 or ndk1 or GRMZM2G178576 or LOC100283855 [GRMZM5G833747] or LOC100282166 [GRMZM2G060464] or LOC100283855 [GRMZM5G833747] or LOC103648617 [GRMZM2G106099] or LOC100283855 [GRMZM5G833747] or GRMZM2G001524 or LOC100283855 [GRMZM5G833747] or GRMZM2G178576 or LOC100282166 [GRMZM2G060464] or LOC103648617 [GRMZM2G106099] or LOC100282166 [GRMZM2G060464] or GRMZM2G001524 or LOC100282166 [GRMZM2G060464] or GRMZM2G178576 or LOC103648617 [GRMZM2G106099] or GRMZM2G001524 or LOC103648617 [GRMZM2G106099] or GRMZM2G178576 or GRMZM2G001524 or GRMZM2G178576 or LOC100283790 [GRMZM2G013478].
- H2O + 5,6-Dihydrouracil => 3-Ureido-Propionate in the  Bundle sheath cytosol. 5,6-Dihydrouracil amidohydrolase, encoded by LOC100272767 [GRMZM2G020002].
- H2O + 3-Ureido-Propionate => Ammonia + B-Alanine + CO2 in the  Bundle sheath cytosol. N-Carbamoyl-beta-alanine amidohydrolase, encoded by LOC100283449 [GRMZM2G077673].
- H2O + 5,6-Dihydrouracil => 3-Ureido-Propionate in the  Bundle sheath plastid. 5,6-Dihydrouracil amidohydrolase, encoded by LOC100272767 [GRMZM2G020002].
- H2O + 3-Ureido-Propionate => CO2 + B-Alanine + Ammonia in the  Bundle sheath plastid. N-Carbamoyl-beta-alanine amidohydrolase, encoded by LOC100283449 [GRMZM2G077673].
- H2O + 5,6-Dihydrouracil => 3-Ureido-Propionate in the  Mesophyll cytosol. 5,6-Dihydrouracil amidohydrolase, encoded by LOC100272767 [GRMZM2G020002].
- H2O + 3-Ureido-Propionate => Ammonia + B-Alanine + CO2 in the  Mesophyll cytosol. N-Carbamoyl-beta-alanine amidohydrolase, encoded by LOC100283449 [GRMZM2G077673].
- ATP + dUDP => ADP + dUTP in the  Mesophyll plastid. ATP dUDP phosphotransferase, encoded by LOC100285401 [GRMZM2G095302] or GRMZM2G050994 or LOC100285401 [GRMZM2G095302] or GRMZM2G163679 or LOC100285401 [GRMZM2G095302] or GRMZM2G023191 or LOC100285401 [GRMZM2G095302] or GRMZM2G142967 or LOC100285401 [GRMZM2G095302] or GRMZM2G029926 or LOC100285401 [GRMZM2G095302] or GRMZM2G179854 or LOC100285401 [GRMZM2G095302] or GRMZM2G097084 or LOC100285401 [GRMZM2G095302] or GRMZM2G165083 or LOC100285401 [GRMZM2G095302] or LOC100283790 [GRMZM2G013478] or LOC100285401 [GRMZM2G095302] or LOC103642518 [GRMZM2G107616] or LOC100285401 [GRMZM2G095302] or LOC100283650 [GRMZM2G125893] or LOC100285401 [GRMZM2G095302] or ndk1 or LOC100285401 [GRMZM2G095302] or LOC100283855 [GRMZM5G833747] or LOC100285401 [GRMZM2G095302] or LOC100282166 [GRMZM2G060464] or LOC100285401 [GRMZM2G095302] or LOC103648617 [GRMZM2G106099] or LOC100285401 [GRMZM2G095302] or GRMZM2G001524 or LOC100285401 [GRMZM2G095302] or GRMZM2G178576 or GRMZM2G050994 or GRMZM2G163679 or GRMZM2G050994 or GRMZM2G023191 or GRMZM2G050994 or GRMZM2G142967 or GRMZM2G050994 or GRMZM2G029926 or GRMZM2G050994 or GRMZM2G179854 or GRMZM2G050994 or GRMZM2G097084 or GRMZM2G050994 or GRMZM2G165083 or GRMZM2G050994 or LOC100283790 [GRMZM2G013478] or GRMZM2G050994 or LOC103642518 [GRMZM2G107616] or GRMZM2G050994 or LOC100283650 [GRMZM2G125893] or GRMZM2G050994 or ndk1 or GRMZM2G050994 or LOC100283855 [GRMZM5G833747] or GRMZM2G050994 or LOC100282166 [GRMZM2G060464] or GRMZM2G050994 or LOC103648617 [GRMZM2G106099] or GRMZM2G050994 or GRMZM2G001524 or GRMZM2G050994 or GRMZM2G178576 or GRMZM2G163679 or GRMZM2G023191 or GRMZM2G163679 or GRMZM2G142967 or GRMZM2G163679 or GRMZM2G029926 or GRMZM2G163679 or GRMZM2G179854 or GRMZM2G163679 or GRMZM2G097084 or GRMZM2G163679 or GRMZM2G165083 or GRMZM2G163679 or LOC100283790 [GRMZM2G013478] or GRMZM2G163679 or LOC103642518 [GRMZM2G107616] or GRMZM2G163679 or LOC100283650 [GRMZM2G125893] or GRMZM2G163679 or ndk1 or GRMZM2G163679 or LOC100283855 [GRMZM5G833747] or GRMZM2G163679 or LOC100282166 [GRMZM2G060464] or GRMZM2G163679 or LOC103648617 [GRMZM2G106099] or GRMZM2G163679 or GRMZM2G001524 or GRMZM2G163679 or GRMZM2G178576 or GRMZM2G023191 or GRMZM2G142967 or GRMZM2G023191 or GRMZM2G029926 or GRMZM2G023191 or GRMZM2G179854 or GRMZM2G023191 or GRMZM2G097084 or GRMZM2G023191 or GRMZM2G165083 or GRMZM2G023191 or LOC100283790 [GRMZM2G013478] or GRMZM2G023191 or LOC103642518 [GRMZM2G107616] or GRMZM2G023191 or LOC100283650 [GRMZM2G125893] or GRMZM2G023191 or ndk1 or GRMZM2G023191 or LOC100283855 [GRMZM5G833747] or GRMZM2G023191 or LOC100282166 [GRMZM2G060464] or GRMZM2G023191 or LOC103648617 [GRMZM2G106099] or GRMZM2G023191 or GRMZM2G001524 or GRMZM2G023191 or GRMZM2G178576 or GRMZM2G142967 or GRMZM2G029926 or GRMZM2G142967 or GRMZM2G179854 or GRMZM2G142967 or GRMZM2G097084 or GRMZM2G142967 or GRMZM2G165083 or GRMZM2G142967 or LOC100283790 [GRMZM2G013478] or GRMZM2G142967 or LOC103642518 [GRMZM2G107616] or GRMZM2G142967 or LOC100283650 [GRMZM2G125893] or GRMZM2G142967 or ndk1 or GRMZM2G142967 or LOC100283855 [GRMZM5G833747] or GRMZM2G142967 or LOC100282166 [GRMZM2G060464] or GRMZM2G142967 or LOC103648617 [GRMZM2G106099] or GRMZM2G142967 or GRMZM2G001524 or GRMZM2G142967 or GRMZM2G178576 or GRMZM2G029926 or GRMZM2G179854 or GRMZM2G029926 or GRMZM2G097084 or GRMZM2G029926 or GRMZM2G165083 or GRMZM2G029926 or LOC100283790 [GRMZM2G013478] or GRMZM2G029926 or LOC103642518 [GRMZM2G107616] or GRMZM2G029926 or LOC100283650 [GRMZM2G125893] or GRMZM2G029926 or ndk1 or GRMZM2G029926 or LOC100283855 [GRMZM5G833747] or GRMZM2G029926 or LOC100282166 [GRMZM2G060464] or GRMZM2G029926 or LOC103648617 [GRMZM2G106099] or GRMZM2G029926 or GRMZM2G001524 or GRMZM2G029926 or GRMZM2G178576 or GRMZM2G179854 or GRMZM2G097084 or GRMZM2G179854 or GRMZM2G165083 or GRMZM2G179854 or LOC100283790 [GRMZM2G013478] or GRMZM2G179854 or LOC103642518 [GRMZM2G107616] or GRMZM2G179854 or LOC100283650 [GRMZM2G125893] or GRMZM2G179854 or ndk1 or GRMZM2G179854 or LOC100283855 [GRMZM5G833747] or GRMZM2G179854 or LOC100282166 [GRMZM2G060464] or GRMZM2G179854 or LOC103648617 [GRMZM2G106099] or GRMZM2G179854 or GRMZM2G001524 or GRMZM2G179854 or GRMZM2G178576 or GRMZM2G097084 or GRMZM2G165083 or GRMZM2G097084 or LOC100283790 [GRMZM2G013478] or GRMZM2G097084 or LOC103642518 [GRMZM2G107616] or GRMZM2G097084 or LOC100283650 [GRMZM2G125893] or GRMZM2G097084 or ndk1 or GRMZM2G097084 or LOC100283855 [GRMZM5G833747] or GRMZM2G097084 or LOC100282166 [GRMZM2G060464] or GRMZM2G097084 or LOC103648617 [GRMZM2G106099] or GRMZM2G097084 or GRMZM2G001524 or GRMZM2G097084 or GRMZM2G178576 or GRMZM2G165083 or LOC100283790 [GRMZM2G013478] or GRMZM2G165083 or LOC103642518 [GRMZM2G107616] or GRMZM2G165083 or LOC100283650 [GRMZM2G125893] or GRMZM2G165083 or ndk1 or GRMZM2G165083 or LOC100283855 [GRMZM5G833747] or GRMZM2G165083 or LOC100282166 [GRMZM2G060464] or GRMZM2G165083 or LOC103648617 [GRMZM2G106099] or GRMZM2G165083 or GRMZM2G001524 or GRMZM2G165083 or GRMZM2G178576 or LOC100283790 [GRMZM2G013478] or LOC103642518 [GRMZM2G107616] or LOC100283790 [GRMZM2G013478] or LOC100283650 [GRMZM2G125893] or LOC100283790 [GRMZM2G013478] or ndk1 or LOC100283790 [GRMZM2G013478] or LOC100283855 [GRMZM5G833747] or LOC100283790 [GRMZM2G013478] or LOC100282166 [GRMZM2G060464] or LOC100283790 [GRMZM2G013478] or LOC103648617 [GRMZM2G106099] or LOC100283790 [GRMZM2G013478] or GRMZM2G001524 or LOC100283790 [GRMZM2G013478] or GRMZM2G178576 or LOC103642518 [GRMZM2G107616] or LOC100283650 [GRMZM2G125893] or LOC103642518 [GRMZM2G107616] or ndk1 or LOC103642518 [GRMZM2G107616] or LOC100283855 [GRMZM5G833747] or LOC103642518 [GRMZM2G107616] or LOC100282166 [GRMZM2G060464] or LOC103642518 [GRMZM2G107616] or LOC103648617 [GRMZM2G106099] or LOC103642518 [GRMZM2G107616] or GRMZM2G001524 or LOC103642518 [GRMZM2G107616] or GRMZM2G178576 or LOC100283650 [GRMZM2G125893] or ndk1 or LOC100283650 [GRMZM2G125893] or LOC100283855 [GRMZM5G833747] or LOC100283650 [GRMZM2G125893] or LOC100282166 [GRMZM2G060464] or LOC100283650 [GRMZM2G125893] or LOC103648617 [GRMZM2G106099] or LOC100283650 [GRMZM2G125893] or GRMZM2G001524 or LOC100283650 [GRMZM2G125893] or GRMZM2G178576 or ndk1 or LOC100283855 [GRMZM5G833747] or ndk1 or LOC100282166 [GRMZM2G060464] or ndk1 or LOC103648617 [GRMZM2G106099] or ndk1 or GRMZM2G001524 or ndk1 or GRMZM2G178576 or LOC100283855 [GRMZM5G833747] or LOC100282166 [GRMZM2G060464] or LOC100283855 [GRMZM5G833747] or LOC103648617 [GRMZM2G106099] or LOC100283855 [GRMZM5G833747] or GRMZM2G001524 or LOC100283855 [GRMZM5G833747] or GRMZM2G178576 or LOC100282166 [GRMZM2G060464] or LOC103648617 [GRMZM2G106099] or LOC100282166 [GRMZM2G060464] or GRMZM2G001524 or LOC100282166 [GRMZM2G060464] or GRMZM2G178576 or LOC103648617 [GRMZM2G106099] or GRMZM2G001524 or LOC103648617 [GRMZM2G106099] or GRMZM2G178576 or GRMZM2G001524 or GRMZM2G178576 or LOC100283790 [GRMZM2G013478].
- ATP + Pseudouridine => ADP + Pseudouridine 5'-Phosphate in the  Bundle sheath plastid. ATP pseudouridine 5'-phosphotransferase, no gene assigned.
- H2O + Pseudouridine 5'-Phosphate => Uracil + D-Ribose 5-Phosphate in the  Bundle sheath plastid. uracil hydro-lyase (adding D-ribose 5-phosphate pseudouridine-5'-phosphate-forming), encoded by LOC100280058 [GRMZM2G096553] or LOC100280058 [GRMZM2G173137] or LOC100280058 [GRMZM2G096553] or LOC100191435 [GRMZM2G459702] or LOC100280058 [GRMZM2G096553] or LOC100272459 [GRMZM2G151200] or LOC100280058 [GRMZM2G096553] or LOC100193161 [GRMZM2G050765] or LOC100280058 [GRMZM2G096553] or LOC100217137 [GRMZM2G147335] or LOC100280058 [GRMZM2G096553] or GRMZM2G095782 or LOC100280058 [GRMZM2G096553] or LOC100283773 [IDP2361] or LOC100280058 [GRMZM2G096553] or LOC100272613 [GRMZM2G046088] or LOC100280058 [GRMZM2G096553] or AC216010.3_FGP001 or LOC100280058 [GRMZM2G096553] or LOC100285657 [GRMZM2G315806] or LOC100280058 [GRMZM2G096553] or LOC100285657 [GRMZM2G018080] or LOC100280058 [GRMZM2G096553] or LOC100272393 [GRMZM2G158261] or LOC100280058 [GRMZM2G096553] or LOC100272393 [GRMZM2G065552] or LOC100280058 [GRMZM2G096553] or LOC100193430 [GRMZM2G043948] or LOC100280058 [GRMZM2G096553] or LOC100279238 [GRMZM2G100497] or LOC100280058 [GRMZM2G173137] or LOC100191435 [GRMZM2G459702] or LOC100280058 [GRMZM2G173137] or LOC100272459 [GRMZM2G151200] or LOC100280058 [GRMZM2G173137] or LOC100193161 [GRMZM2G050765] or LOC100280058 [GRMZM2G173137] or LOC100217137 [GRMZM2G147335] or LOC100280058 [GRMZM2G173137] or GRMZM2G095782 or LOC100280058 [GRMZM2G173137] or LOC100283773 [IDP2361] or LOC100280058 [GRMZM2G173137] or LOC100272613 [GRMZM2G046088] or LOC100280058 [GRMZM2G173137] or AC216010.3_FGP001 or LOC100280058 [GRMZM2G173137] or LOC100285657 [GRMZM2G315806] or LOC100280058 [GRMZM2G173137] or LOC100285657 [GRMZM2G018080] or LOC100280058 [GRMZM2G173137] or LOC100272393 [GRMZM2G158261] or LOC100280058 [GRMZM2G173137] or LOC100272393 [GRMZM2G065552] or LOC100280058 [GRMZM2G173137] or LOC100193430 [GRMZM2G043948] or LOC100280058 [GRMZM2G173137] or LOC100279238 [GRMZM2G100497] or LOC100191435 [GRMZM2G459702] or LOC100272459 [GRMZM2G151200] or LOC100191435 [GRMZM2G459702] or LOC100193161 [GRMZM2G050765] or LOC100191435 [GRMZM2G459702] or LOC100217137 [GRMZM2G147335] or LOC100191435 [GRMZM2G459702] or GRMZM2G095782 or LOC100191435 [GRMZM2G459702] or LOC100283773 [IDP2361] or LOC100191435 [GRMZM2G459702] or LOC100272613 [GRMZM2G046088] or LOC100191435 [GRMZM2G459702] or AC216010.3_FGP001 or LOC100191435 [GRMZM2G459702] or LOC100285657 [GRMZM2G315806] or LOC100191435 [GRMZM2G459702] or LOC100285657 [GRMZM2G018080] or LOC100191435 [GRMZM2G459702] or LOC100272393 [GRMZM2G158261] or LOC100191435 [GRMZM2G459702] or LOC100272393 [GRMZM2G065552] or LOC100191435 [GRMZM2G459702] or LOC100193430 [GRMZM2G043948] or LOC100191435 [GRMZM2G459702] or LOC100279238 [GRMZM2G100497] or LOC100272459 [GRMZM2G151200] or LOC100193161 [GRMZM2G050765] or LOC100272459 [GRMZM2G151200] or LOC100217137 [GRMZM2G147335] or LOC100272459 [GRMZM2G151200] or GRMZM2G095782 or LOC100272459 [GRMZM2G151200] or LOC100283773 [IDP2361] or LOC100272459 [GRMZM2G151200] or LOC100272613 [GRMZM2G046088] or LOC100272459 [GRMZM2G151200] or AC216010.3_FGP001 or LOC100272459 [GRMZM2G151200] or LOC100285657 [GRMZM2G315806] or LOC100272459 [GRMZM2G151200] or LOC100285657 [GRMZM2G018080] or LOC100272459 [GRMZM2G151200] or LOC100272393 [GRMZM2G158261] or LOC100272459 [GRMZM2G151200] or LOC100272393 [GRMZM2G065552] or LOC100272459 [GRMZM2G151200] or LOC100193430 [GRMZM2G043948] or LOC100272459 [GRMZM2G151200] or LOC100279238 [GRMZM2G100497] or LOC100193161 [GRMZM2G050765] or LOC100217137 [GRMZM2G147335] or LOC100193161 [GRMZM2G050765] or GRMZM2G095782 or LOC100193161 [GRMZM2G050765] or LOC100283773 [IDP2361] or LOC100193161 [GRMZM2G050765] or LOC100272613 [GRMZM2G046088] or LOC100193161 [GRMZM2G050765] or AC216010.3_FGP001 or LOC100193161 [GRMZM2G050765] or LOC100285657 [GRMZM2G315806] or LOC100193161 [GRMZM2G050765] or LOC100285657 [GRMZM2G018080] or LOC100193161 [GRMZM2G050765] or LOC100272393 [GRMZM2G158261] or LOC100193161 [GRMZM2G050765] or LOC100272393 [GRMZM2G065552] or LOC100193161 [GRMZM2G050765] or LOC100193430 [GRMZM2G043948] or LOC100193161 [GRMZM2G050765] or LOC100279238 [GRMZM2G100497] or LOC100217137 [GRMZM2G147335] or GRMZM2G095782 or LOC100217137 [GRMZM2G147335] or LOC100283773 [IDP2361] or LOC100217137 [GRMZM2G147335] or LOC100272613 [GRMZM2G046088] or LOC100217137 [GRMZM2G147335] or AC216010.3_FGP001 or LOC100217137 [GRMZM2G147335] or LOC100285657 [GRMZM2G315806] or LOC100217137 [GRMZM2G147335] or LOC100285657 [GRMZM2G018080] or LOC100217137 [GRMZM2G147335] or LOC100272393 [GRMZM2G158261] or LOC100217137 [GRMZM2G147335] or LOC100272393 [GRMZM2G065552] or LOC100217137 [GRMZM2G147335] or LOC100193430 [GRMZM2G043948] or LOC100217137 [GRMZM2G147335] or LOC100279238 [GRMZM2G100497] or GRMZM2G095782 or LOC100283773 [IDP2361] or GRMZM2G095782 or LOC100272613 [GRMZM2G046088] or GRMZM2G095782 or AC216010.3_FGP001 or GRMZM2G095782 or LOC100285657 [GRMZM2G315806] or GRMZM2G095782 or LOC100285657 [GRMZM2G018080] or GRMZM2G095782 or LOC100272393 [GRMZM2G158261] or GRMZM2G095782 or LOC100272393 [GRMZM2G065552] or GRMZM2G095782 or LOC100193430 [GRMZM2G043948] or GRMZM2G095782 or LOC100279238 [GRMZM2G100497] or LOC100283773 [IDP2361] or LOC100272613 [GRMZM2G046088] or LOC100283773 [IDP2361] or AC216010.3_FGP001 or LOC100283773 [IDP2361] or LOC100285657 [GRMZM2G315806] or LOC100283773 [IDP2361] or LOC100285657 [GRMZM2G018080] or LOC100283773 [IDP2361] or LOC100272393 [GRMZM2G158261] or LOC100283773 [IDP2361] or LOC100272393 [GRMZM2G065552] or LOC100283773 [IDP2361] or LOC100193430 [GRMZM2G043948] or LOC100283773 [IDP2361] or LOC100279238 [GRMZM2G100497] or LOC100272613 [GRMZM2G046088] or AC216010.3_FGP001 or LOC100272613 [GRMZM2G046088] or LOC100285657 [GRMZM2G315806] or LOC100272613 [GRMZM2G046088] or LOC100285657 [GRMZM2G018080] or LOC100272613 [GRMZM2G046088] or LOC100272393 [GRMZM2G158261] or LOC100272613 [GRMZM2G046088] or LOC100272393 [GRMZM2G065552] or LOC100272613 [GRMZM2G046088] or LOC100193430 [GRMZM2G043948] or LOC100272613 [GRMZM2G046088] or LOC100279238 [GRMZM2G100497] or AC216010.3_FGP001 or LOC100285657 [GRMZM2G315806] or AC216010.3_FGP001 or LOC100285657 [GRMZM2G018080] or AC216010.3_FGP001 or LOC100272393 [GRMZM2G158261] or AC216010.3_FGP001 or LOC100272393 [GRMZM2G065552] or AC216010.3_FGP001 or LOC100193430 [GRMZM2G043948] or AC216010.3_FGP001 or LOC100279238 [GRMZM2G100497] or LOC100285657 [GRMZM2G315806] or LOC100285657 [GRMZM2G018080] or LOC100285657 [GRMZM2G315806] or LOC100272393 [GRMZM2G158261] or LOC100285657 [GRMZM2G315806] or LOC100272393 [GRMZM2G065552] or LOC100285657 [GRMZM2G315806] or LOC100193430 [GRMZM2G043948] or LOC100285657 [GRMZM2G315806] or LOC100279238 [GRMZM2G100497] or LOC100285657 [GRMZM2G018080] or LOC100272393 [GRMZM2G158261] or LOC100285657 [GRMZM2G018080] or LOC100272393 [GRMZM2G065552] or LOC100285657 [GRMZM2G018080] or LOC100193430 [GRMZM2G043948] or LOC100285657 [GRMZM2G018080] or LOC100279238 [GRMZM2G100497] or LOC100272393 [GRMZM2G158261] or LOC100272393 [GRMZM2G065552] or LOC100272393 [GRMZM2G158261] or LOC100193430 [GRMZM2G043948] or LOC100272393 [GRMZM2G158261] or LOC100279238 [GRMZM2G100497] or LOC100272393 [GRMZM2G065552] or LOC100193430 [GRMZM2G043948] or LOC100272393 [GRMZM2G065552] or LOC100279238 [GRMZM2G100497] or LOC100193430 [GRMZM2G043948] or LOC100279238 [GRMZM2G100497].
- ATP + Pseudouridine => ADP + Pseudouridine 5'-Phosphate in the  Mesophyll plastid. ATP pseudouridine 5'-phosphotransferase, no gene assigned.
- H2O + Pseudouridine 5'-Phosphate => Uracil + D-Ribose 5-Phosphate in the  Mesophyll plastid. uracil hydro-lyase (adding D-ribose 5-phosphate pseudouridine-5'-phosphate-forming), encoded by LOC100280058 [GRMZM2G096553] or LOC100280058 [GRMZM2G173137] or LOC100280058 [GRMZM2G096553] or LOC100191435 [GRMZM2G459702] or LOC100280058 [GRMZM2G096553] or LOC100272459 [GRMZM2G151200] or LOC100280058 [GRMZM2G096553] or LOC100193161 [GRMZM2G050765] or LOC100280058 [GRMZM2G096553] or LOC100217137 [GRMZM2G147335] or LOC100280058 [GRMZM2G096553] or GRMZM2G095782 or LOC100280058 [GRMZM2G096553] or LOC100283773 [IDP2361] or LOC100280058 [GRMZM2G096553] or LOC100272613 [GRMZM2G046088] or LOC100280058 [GRMZM2G096553] or AC216010.3_FGP001 or LOC100280058 [GRMZM2G096553] or LOC100285657 [GRMZM2G315806] or LOC100280058 [GRMZM2G096553] or LOC100285657 [GRMZM2G018080] or LOC100280058 [GRMZM2G096553] or LOC100272393 [GRMZM2G158261] or LOC100280058 [GRMZM2G096553] or LOC100272393 [GRMZM2G065552] or LOC100280058 [GRMZM2G096553] or LOC100193430 [GRMZM2G043948] or LOC100280058 [GRMZM2G096553] or LOC100279238 [GRMZM2G100497] or LOC100280058 [GRMZM2G173137] or LOC100191435 [GRMZM2G459702] or LOC100280058 [GRMZM2G173137] or LOC100272459 [GRMZM2G151200] or LOC100280058 [GRMZM2G173137] or LOC100193161 [GRMZM2G050765] or LOC100280058 [GRMZM2G173137] or LOC100217137 [GRMZM2G147335] or LOC100280058 [GRMZM2G173137] or GRMZM2G095782 or LOC100280058 [GRMZM2G173137] or LOC100283773 [IDP2361] or LOC100280058 [GRMZM2G173137] or LOC100272613 [GRMZM2G046088] or LOC100280058 [GRMZM2G173137] or AC216010.3_FGP001 or LOC100280058 [GRMZM2G173137] or LOC100285657 [GRMZM2G315806] or LOC100280058 [GRMZM2G173137] or LOC100285657 [GRMZM2G018080] or LOC100280058 [GRMZM2G173137] or LOC100272393 [GRMZM2G158261] or LOC100280058 [GRMZM2G173137] or LOC100272393 [GRMZM2G065552] or LOC100280058 [GRMZM2G173137] or LOC100193430 [GRMZM2G043948] or LOC100280058 [GRMZM2G173137] or LOC100279238 [GRMZM2G100497] or LOC100191435 [GRMZM2G459702] or LOC100272459 [GRMZM2G151200] or LOC100191435 [GRMZM2G459702] or LOC100193161 [GRMZM2G050765] or LOC100191435 [GRMZM2G459702] or LOC100217137 [GRMZM2G147335] or LOC100191435 [GRMZM2G459702] or GRMZM2G095782 or LOC100191435 [GRMZM2G459702] or LOC100283773 [IDP2361] or LOC100191435 [GRMZM2G459702] or LOC100272613 [GRMZM2G046088] or LOC100191435 [GRMZM2G459702] or AC216010.3_FGP001 or LOC100191435 [GRMZM2G459702] or LOC100285657 [GRMZM2G315806] or LOC100191435 [GRMZM2G459702] or LOC100285657 [GRMZM2G018080] or LOC100191435 [GRMZM2G459702] or LOC100272393 [GRMZM2G158261] or LOC100191435 [GRMZM2G459702] or LOC100272393 [GRMZM2G065552] or LOC100191435 [GRMZM2G459702] or LOC100193430 [GRMZM2G043948] or LOC100191435 [GRMZM2G459702] or LOC100279238 [GRMZM2G100497] or LOC100272459 [GRMZM2G151200] or LOC100193161 [GRMZM2G050765] or LOC100272459 [GRMZM2G151200] or LOC100217137 [GRMZM2G147335] or LOC100272459 [GRMZM2G151200] or GRMZM2G095782 or LOC100272459 [GRMZM2G151200] or LOC100283773 [IDP2361] or LOC100272459 [GRMZM2G151200] or LOC100272613 [GRMZM2G046088] or LOC100272459 [GRMZM2G151200] or AC216010.3_FGP001 or LOC100272459 [GRMZM2G151200] or LOC100285657 [GRMZM2G315806] or LOC100272459 [GRMZM2G151200] or LOC100285657 [GRMZM2G018080] or LOC100272459 [GRMZM2G151200] or LOC100272393 [GRMZM2G158261] or LOC100272459 [GRMZM2G151200] or LOC100272393 [GRMZM2G065552] or LOC100272459 [GRMZM2G151200] or LOC100193430 [GRMZM2G043948] or LOC100272459 [GRMZM2G151200] or LOC100279238 [GRMZM2G100497] or LOC100193161 [GRMZM2G050765] or LOC100217137 [GRMZM2G147335] or LOC100193161 [GRMZM2G050765] or GRMZM2G095782 or LOC100193161 [GRMZM2G050765] or LOC100283773 [IDP2361] or LOC100193161 [GRMZM2G050765] or LOC100272613 [GRMZM2G046088] or LOC100193161 [GRMZM2G050765] or AC216010.3_FGP001 or LOC100193161 [GRMZM2G050765] or LOC100285657 [GRMZM2G315806] or LOC100193161 [GRMZM2G050765] or LOC100285657 [GRMZM2G018080] or LOC100193161 [GRMZM2G050765] or LOC100272393 [GRMZM2G158261] or LOC100193161 [GRMZM2G050765] or LOC100272393 [GRMZM2G065552] or LOC100193161 [GRMZM2G050765] or LOC100193430 [GRMZM2G043948] or LOC100193161 [GRMZM2G050765] or LOC100279238 [GRMZM2G100497] or LOC100217137 [GRMZM2G147335] or GRMZM2G095782 or LOC100217137 [GRMZM2G147335] or LOC100283773 [IDP2361] or LOC100217137 [GRMZM2G147335] or LOC100272613 [GRMZM2G046088] or LOC100217137 [GRMZM2G147335] or AC216010.3_FGP001 or LOC100217137 [GRMZM2G147335] or LOC100285657 [GRMZM2G315806] or LOC100217137 [GRMZM2G147335] or LOC100285657 [GRMZM2G018080] or LOC100217137 [GRMZM2G147335] or LOC100272393 [GRMZM2G158261] or LOC100217137 [GRMZM2G147335] or LOC100272393 [GRMZM2G065552] or LOC100217137 [GRMZM2G147335] or LOC100193430 [GRMZM2G043948] or LOC100217137 [GRMZM2G147335] or LOC100279238 [GRMZM2G100497] or GRMZM2G095782 or LOC100283773 [IDP2361] or GRMZM2G095782 or LOC100272613 [GRMZM2G046088] or GRMZM2G095782 or AC216010.3_FGP001 or GRMZM2G095782 or LOC100285657 [GRMZM2G315806] or GRMZM2G095782 or LOC100285657 [GRMZM2G018080] or GRMZM2G095782 or LOC100272393 [GRMZM2G158261] or GRMZM2G095782 or LOC100272393 [GRMZM2G065552] or GRMZM2G095782 or LOC100193430 [GRMZM2G043948] or GRMZM2G095782 or LOC100279238 [GRMZM2G100497] or LOC100283773 [IDP2361] or LOC100272613 [GRMZM2G046088] or LOC100283773 [IDP2361] or AC216010.3_FGP001 or LOC100283773 [IDP2361] or LOC100285657 [GRMZM2G315806] or LOC100283773 [IDP2361] or LOC100285657 [GRMZM2G018080] or LOC100283773 [IDP2361] or LOC100272393 [GRMZM2G158261] or LOC100283773 [IDP2361] or LOC100272393 [GRMZM2G065552] or LOC100283773 [IDP2361] or LOC100193430 [GRMZM2G043948] or LOC100283773 [IDP2361] or LOC100279238 [GRMZM2G100497] or LOC100272613 [GRMZM2G046088] or AC216010.3_FGP001 or LOC100272613 [GRMZM2G046088] or LOC100285657 [GRMZM2G315806] or LOC100272613 [GRMZM2G046088] or LOC100285657 [GRMZM2G018080] or LOC100272613 [GRMZM2G046088] or LOC100272393 [GRMZM2G158261] or LOC100272613 [GRMZM2G046088] or LOC100272393 [GRMZM2G065552] or LOC100272613 [GRMZM2G046088] or LOC100193430 [GRMZM2G043948] or LOC100272613 [GRMZM2G046088] or LOC100279238 [GRMZM2G100497] or AC216010.3_FGP001 or LOC100285657 [GRMZM2G315806] or AC216010.3_FGP001 or LOC100285657 [GRMZM2G018080] or AC216010.3_FGP001 or LOC100272393 [GRMZM2G158261] or AC216010.3_FGP001 or LOC100272393 [GRMZM2G065552] or AC216010.3_FGP001 or LOC100193430 [GRMZM2G043948] or AC216010.3_FGP001 or LOC100279238 [GRMZM2G100497] or LOC100285657 [GRMZM2G315806] or LOC100285657 [GRMZM2G018080] or LOC100285657 [GRMZM2G315806] or LOC100272393 [GRMZM2G158261] or LOC100285657 [GRMZM2G315806] or LOC100272393 [GRMZM2G065552] or LOC100285657 [GRMZM2G315806] or LOC100193430 [GRMZM2G043948] or LOC100285657 [GRMZM2G315806] or LOC100279238 [GRMZM2G100497] or LOC100285657 [GRMZM2G018080] or LOC100272393 [GRMZM2G158261] or LOC100285657 [GRMZM2G018080] or LOC100272393 [GRMZM2G065552] or LOC100285657 [GRMZM2G018080] or LOC100193430 [GRMZM2G043948] or LOC100285657 [GRMZM2G018080] or LOC100279238 [GRMZM2G100497] or LOC100272393 [GRMZM2G158261] or LOC100272393 [GRMZM2G065552] or LOC100272393 [GRMZM2G158261] or LOC100193430 [GRMZM2G043948] or LOC100272393 [GRMZM2G158261] or LOC100279238 [GRMZM2G100497] or LOC100272393 [GRMZM2G065552] or LOC100193430 [GRMZM2G043948] or LOC100272393 [GRMZM2G065552] or LOC100279238 [GRMZM2G100497] or LOC100193430 [GRMZM2G043948] or LOC100279238 [GRMZM2G100497].
- H2O + 3-Ureido-Isobutyrate => Ammonia + CO2 + 3-Aminoisobutyric Acid in the  Bundle sheath cytosol. 3-Ureidoisobutyrate amidohydrolase, encoded by LOC100283449 [GRMZM2G077673].
- H2O + 3-Ureido-Isobutyrate => CO2 + Ammonia + 3-Aminoisobutyric Acid in the  Bundle sheath mitochondria. 3-Ureidoisobutyrate amidohydrolase, encoded by LOC100283449 [GRMZM2G077673].
- H2O + 3-Ureido-Isobutyrate => CO2 + Ammonia + 3-Aminoisobutyric Acid in the  Bundle sheath plastid. 3-Ureidoisobutyrate amidohydrolase, encoded by LOC100283449 [GRMZM2G077673].
- H2O + 3-Ureido-Isobutyrate => CO2 + Ammonia + 3-Aminoisobutyric Acid in the  Bundle Sheath Peroxisome. 3-Ureidoisobutyrate amidohydrolase, encoded by LOC100283449 [GRMZM2G077673].
- H2O + 3-Ureido-Isobutyrate => Ammonia + CO2 + 3-Aminoisobutyric Acid in the  Mesophyll cytosol. 3-Ureidoisobutyrate amidohydrolase, encoded by LOC100283449 [GRMZM2G077673].
- H2O + 3-Ureido-Isobutyrate => CO2 + Ammonia + 3-Aminoisobutyric Acid in the  Mesophyll mitochondria. 3-Ureidoisobutyrate amidohydrolase, encoded by LOC100283449 [GRMZM2G077673].
- H2O + 3-Ureido-Isobutyrate => Ammonia + CO2 + 3-Aminoisobutyric Acid in the  Mesophyll plasma membrane. 3-Ureidoisobutyrate amidohydrolase, encoded by LOC100283449 [GRMZM2G077673].
- H2O + dCMP <=> Ammonia + dUMP in the  Mesophyll cytosol. dCMP aminohydrolase, encoded by LOC100285892 [GRMZM2G124091] or LOC100272576 [GRMZM5G840909].
- ATP + Deoxyuridine <=> ADP + dUMP in the  Mesophyll cytosol. ATP deoxyuridine 5'-phosphotransferase, encoded by LOC100144301 [GRMZM2G048821].
- H2O + dCMP <=> Ammonia + dUMP in the  Mesophyll plasma membrane. dCMP aminohydrolase, encoded by LOC100285892 [GRMZM2G124091] or LOC100272576 [GRMZM5G840909].
- ATP + Deoxyuridine <=> ADP + dUMP in the  Mesophyll plasma membrane. ATP deoxyuridine 5'-phosphotransferase, encoded by LOC100144301 [GRMZM2G048821].
- H2O + dCMP => Orthophosphate + Deoxycytidine in the  Mesophyll cytosol. 2'-Deoxycytidine 5'-monophosphate phosphohydrolase, encoded by LOC100284704 [GRMZM2G102404] or LOC100280755 [GRMZM2G037379].
- H2O + Deoxycytidine <=> Ammonia + Deoxyuridine in the  Mesophyll cytosol. Deoxycytidine aminohydrolase, encoded by LOC100283606 [GRMZM2G380088].
- H2O + dCMP => Orthophosphate + Deoxycytidine in the  Mesophyll plasma membrane. 2'-Deoxycytidine 5'-monophosphate phosphohydrolase, encoded by LOC100284704 [GRMZM2G102404] or LOC100280755 [GRMZM2G037379].
- H2O + Deoxycytidine <=> Ammonia + Deoxyuridine in the  Mesophyll plasma membrane. Deoxycytidine aminohydrolase, encoded by LOC100283606 [GRMZM2G380088].
- ATP + dCMP <=> ADP + dCDP in the  Mesophyll cytosol. ATP dCMP phosphotransferase, encoded by GRMZM2G067453 or LOC100283047 [GRMZM2G079944] or LOC100282335 [GRMZM5G801436] or LOC100283047 [GRMZM2G079944] or LOC100193828 [GRMZM2G149281] or LOC100282335 [GRMZM5G801436] or LOC100193828 [GRMZM2G149281].
- H2O + dCDP => Orthophosphate + dCMP in the  Mesophyll cytosol. dCDP nucleotidohydrolase, no gene assigned.
- ATP + dCMP <=> ADP + dCDP in the  Mesophyll plasma membrane. ATP dCMP phosphotransferase, encoded by GRMZM2G067453 or LOC100283047 [GRMZM2G079944] or LOC100282335 [GRMZM5G801436] or LOC100283047 [GRMZM2G079944] or LOC100193828 [GRMZM2G149281] or LOC100282335 [GRMZM5G801436] or LOC100193828 [GRMZM2G149281].
- H2O + dCDP => Orthophosphate + dCMP in the  Mesophyll plasma membrane. dCDP nucleotidohydrolase, no gene assigned.